Cholesterol metabolism in Homo sapiens
Subsystem of reconA (resendislab/Modeling_Heterogeneity_Cancer_Metabolism_MICOM), a genome-scale metabolic model of Homo sapiens. It holds 19 reactions and 18 genes.

- prenyl diphosphate(3-) + isopentenyl diphosphate(3-) => diphosphate(3-) + geranyl diphosphate(3-) in the cytoplasm. dimethylallyltranstransferase (EC 2.5.1.1), encoded by GGPS1. PMID 17477828, 17477829.
- isopentenyl diphosphate(3-) + geranyl diphosphate(3-) => diphosphate(3-) + 2-trans,6-trans-farnesyl diphosphate(3-) in the cytoplasm. geranyltranstransferase (EC 2.5.1.10), encoded by GGPS1. PMID 17477828, 17477829.
- zymosterol => 5alpha-cholesta-7,24-dien-3beta-ol in the endoplasmic reticulum. 3-beta-hydroxysteroid-delta(8),delta(7)-isomerase (EC 5.3.3.5), encoded by EBP. PMID 10391219. involved in lanosterol -> cholesterol pathway NJ
- FADH2(2-) + 5alpha-cholesta-7,24-dien-3beta-ol => FAD + 5alpha-cholest-7-en-3beta-ol in the endoplasmic reticulum. 24-dehydrocholesterol reductase [Precursor], encoded by CYP7A1 or DHCR24. PMID 17984220, 19520779, 19520780. lanosterol -> cholesterol pathway FAD known to be cofactor, other details missing NJ
- dioxygen + H+ + NADPH(4-) + 5alpha-cholest-7-en-3beta-ol => cholesta-5,7-dien-3beta-ol + 2 H2O + NADP(3-) in the endoplasmic reticulum. Lathosterol oxidase (EC 1.3.3.2), encoded by SC5D or CYP7A1. PMID 10344195. lanosterol -> cholesterol pathway NJ
- cholesta-5,7-dien-3beta-ol + H+ + NADPH(4-) => NADP(3-) + cholesterol in the endoplasmic reticulum. 7-dehydrocholesterol reductase (EC 1.3.1.21), encoded by DHCR7. PMID 15670717. lanosterol -> cholesterol pathway see paper refs Moebius et al PNAS 95:1899-1902 - check/re-check lit for more specific details (NADPH known to be cofactor - also NADH?, possibly rev?) NJ
- NADP(3-) + 4beta-methylzymosterol-4alpha-carboxylic acid => H+ + NADPH(4-) + 3-dehydro-4-methylzymosterol + CO2 in the endoplasmic reticulum. C-3 sterol dehydrogenase (4-methylzymosterol), encoded by NSDHL. PMID 10710235, 14506130. NCD ER version NJ
- H+ + 4,4-dimethyl-5alpha-cholesta-8,14,24-trien-3beta-ol + NADPH(4-) => 14-demethyllanosterol + NADP(3-) in the endoplasmic reticulum. C-14 sterol reductase (EC 1.3.1.70), encoded by TM7SF2. PMID 16784888. NCD ER version NJ
- 3 dioxygen + 3 H+ + 3 NADPH(4-) + 14-demethyllanosterol => 4 H2O + 3 NADP(3-) + 4beta-methylzymosterol-4alpha-carboxylic acid in the endoplasmic reticulum. C-4 sterol methyl oxidase (4,4-dimethylzymosterol), encoded by MSMO1. EC 1.-.-.- NCD ER version NJ
- 3 dioxygen + 2 H+ + 3 NADPH(4-) + lanosterol <=> 4 H2O + 4,4-dimethyl-5alpha-cholesta-8,14,24-trien-3beta-ol + 3 NADP(3-) + formate in the endoplasmic reticulum. Lanosterol,NADPH:oxygen oxidoreductase (14-methyl cleaving) Biosynthesis of steroids EC:1.14.13.70, encoded by CYP51A1. PMID 11969204, 7946524.
- dioxygen + H+ + NADPH(4-) + squalene => H2O + NADP(3-) + (S)-2,3-epoxysqualene in the endoplasmic reticulum. Squalene epoxidase, endoplasmic reticular (NADP) (EC 1.14.99.7), encoded by SQLE. PMID 1964954.
- (S)-2,3-epoxysqualene => lanosterol in the endoplasmic reticulum. lanosterol synthase (EC 5.4.99.7), encoded by LSS. PMID 17925399, 17925400, 18830876, 18830877. NCD ER version - NJ
- H+ + NADPH(4-) + 2 2-trans,6-trans-farnesyl diphosphate(3-) => NADP(3-) + 2 diphosphate(3-) + squalene in the endoplasmic reticulum. Squalene synthase (EC 2.5.1.21), encoded by FDFT1. PMID 1318747. This is a lumped reaction: Rxn 1: 2 frdp -> 2 ppi + presqualene diphosphate Rxn 2: presqualene diphosphate + NADPH -> squalene + NADP NCD ER version - NJ
- (3S)-3-hydroxy-3-methylglutaryl-CoA => acetyl-CoA(4-) + acetoacetate in the peroxisome. hydroxymethylglutaryl-CoA lyase (EC 4.1.3.4), encoded by HMGCL. PMID 11111079. TV NJ added peroxisomal version - see Olivier Biochimica et Biophysica Act 1529 (2000) 89-102
- ATP(4-) + (R)-mevalonate => H+ + ADP(3-) + (R)-5-phosphonatomevalonate(3-) in the peroxisome. mevalonate kinase (atp) (EC 2.7.1.36), encoded by MVK. PMID 11111079. peroxisomal version NJ
- ATP(4-) + (R)-5-phosphonatomevalonate(3-) => ADP(3-) + (R)-5-diphosphomevalonic acid in the peroxisome. phosphomevalonate kinase (EC 2.7.4.2), encoded by PMVK. PMID 11111079. peroxisomal version - NJ
- ATP(4-) + (R)-5-diphosphomevalonic acid => ADP(3-) + CO2 + isopentenyl diphosphate(3-) + phosphate in the peroxisome. diphosphomevalonate decarboxylase (EC 4.1.1.33), encoded by MVD. PMID 8188698. peroxisomal version - NJ
- H2O + acetyl-CoA(4-) + acetoacetyl-CoA(4-) => H+ + coenzyme A(4-) + (3S)-3-hydroxy-3-methylglutaryl-CoA in the mitochondrion. Hydroxymethylglutaryl CoA synthase (ir) (EC 4.1.3.5), encoded by HMGCS2. PMID 7893153. NCD New assignment: EC-2.3.3.10 EC-4.1.3.5 (created 1961, deleted 2002). Enzyme Commission mitochondrial enzyme NJ Made irreversible to match KEGG data for S. aureus
- coenzyme A(4-) + acetoacetate + ATP(4-) => acetoacetyl-CoA(4-) + AMP(2-) + diphosphate(3-) in the mitochondrion. Acetoacetate:CoA ligase (AMP-forming) Butanoate metabolism EC:6.2.1.16, no gene assigned. PMID 4073493.

Genes: TM7SF2, NSDHL, MSMO1, CYP7A1, DHCR24, DHCR7, GGPS1, MVD, EBP, HMGCS2, HMGCL, LSS, SC5D, MVK, PMVK, SQLE, FDFT1, CYP51A1